ecHuman-GEM-integrated (HanhanXioyoge/ECOMAP): Transport (part 3 of 37)
Organism: Homo sapiens
7881 reactions and 648 genes.
The model file names no subsystems; reactions are grouped by the subsystem or pathway that their identifiers have in BiGG, VMH, KEGG or MetaCyc, so a group may be only a fragment of its pathway.

reaction | equation | compartment | EC | gene rule | PMID
MAR02695_EXP_1 | (5Z,8Z,11Z)-eicosatrienoylcarnitine [cytosol] + L-carnitine [mitochondria] -> (5Z,8Z,11Z)-eicosatrienoylcarnitine [mitochondria] + L-carnitine [cytosol] | several | - | SLC22A9 | -
MAR02695_REV_EXP_2: (reversible) | (5Z,8Z,11Z)-eicosatrienoylcarnitine [mitochondria] + L-carnitine [cytosol] -> (5Z,8Z,11Z)-eicosatrienoylcarnitine [cytosol] + L-carnitine [mitochondria] | several | - | SLC22A1 | -
MAR02695_EXP_2 | (5Z,8Z,11Z)-eicosatrienoylcarnitine [cytosol] + L-carnitine [mitochondria] -> (5Z,8Z,11Z)-eicosatrienoylcarnitine [mitochondria] + L-carnitine [cytosol] | several | - | SLC22A1 | -
MAR02695_REV_EXP_3: (reversible) | (5Z,8Z,11Z)-eicosatrienoylcarnitine [mitochondria] + L-carnitine [cytosol] -> (5Z,8Z,11Z)-eicosatrienoylcarnitine [cytosol] + L-carnitine [mitochondria] | several | - | SLC25A20 | -
MAR02695_EXP_3 | (5Z,8Z,11Z)-eicosatrienoylcarnitine [cytosol] + L-carnitine [mitochondria] -> (5Z,8Z,11Z)-eicosatrienoylcarnitine [mitochondria] + L-carnitine [cytosol] | several | - | SLC25A20 | -
MAR02695_REV_EXP_4: (reversible) | (5Z,8Z,11Z)-eicosatrienoylcarnitine [mitochondria] + L-carnitine [cytosol] -> (5Z,8Z,11Z)-eicosatrienoylcarnitine [cytosol] + L-carnitine [mitochondria] | several | - | SLC25A29 | -
MAR02695_EXP_4 | (5Z,8Z,11Z)-eicosatrienoylcarnitine [cytosol] + L-carnitine [mitochondria] -> (5Z,8Z,11Z)-eicosatrienoylcarnitine [mitochondria] + L-carnitine [cytosol] | several | - | SLC25A29 | -
MAR02695_REV_EXP_5: (reversible) | (5Z,8Z,11Z)-eicosatrienoylcarnitine [mitochondria] + L-carnitine [cytosol] -> (5Z,8Z,11Z)-eicosatrienoylcarnitine [cytosol] + L-carnitine [mitochondria] | several | - | SLC22A4 | -
MAR02695_EXP_5 | (5Z,8Z,11Z)-eicosatrienoylcarnitine [cytosol] + L-carnitine [mitochondria] -> (5Z,8Z,11Z)-eicosatrienoylcarnitine [mitochondria] + L-carnitine [cytosol] | several | - | SLC22A4 | -
MAR02700_EXP_1 | heneicosanoylcarnitine [mitochondria] + L-carnitine [cytosol] -> heneicosanoylcarnitine [cytosol] + L-carnitine [mitochondria] | several | - | SLC22A9 | -
MAR02700_REV_EXP_1: (reversible) | heneicosanoylcarnitine [cytosol] + L-carnitine [mitochondria] -> heneicosanoylcarnitine [mitochondria] + L-carnitine [cytosol] | several | - | SLC22A9 | -
MAR02700_EXP_2 | heneicosanoylcarnitine [mitochondria] + L-carnitine [cytosol] -> heneicosanoylcarnitine [cytosol] + L-carnitine [mitochondria] | several | - | SLC22A1 | -
MAR02700_REV_EXP_2: (reversible) | heneicosanoylcarnitine [cytosol] + L-carnitine [mitochondria] -> heneicosanoylcarnitine [mitochondria] + L-carnitine [cytosol] | several | - | SLC22A1 | -
MAR02700_EXP_3 | heneicosanoylcarnitine [mitochondria] + L-carnitine [cytosol] -> heneicosanoylcarnitine [cytosol] + L-carnitine [mitochondria] | several | - | SLC25A20 | -
MAR02700_REV_EXP_3: (reversible) | heneicosanoylcarnitine [cytosol] + L-carnitine [mitochondria] -> heneicosanoylcarnitine [mitochondria] + L-carnitine [cytosol] | several | - | SLC25A20 | -
MAR02700_EXP_4 | heneicosanoylcarnitine [mitochondria] + L-carnitine [cytosol] -> heneicosanoylcarnitine [cytosol] + L-carnitine [mitochondria] | several | - | SLC25A29 | -
MAR02700_REV_EXP_4: (reversible) | heneicosanoylcarnitine [cytosol] + L-carnitine [mitochondria] -> heneicosanoylcarnitine [mitochondria] + L-carnitine [cytosol] | several | - | SLC25A29 | -
MAR02700_EXP_5 | heneicosanoylcarnitine [mitochondria] + L-carnitine [cytosol] -> heneicosanoylcarnitine [cytosol] + L-carnitine [mitochondria] | several | - | SLC22A4 | -
MAR02700_REV_EXP_5: (reversible) | heneicosanoylcarnitine [cytosol] + L-carnitine [mitochondria] -> heneicosanoylcarnitine [mitochondria] + L-carnitine [cytosol] | several | - | SLC22A4 | -
MAR02703_EXP_1 | docosanoylcarnitine [mitochondria] + L-carnitine [cytosol] -> docosanoylcarnitine [cytosol] + L-carnitine [mitochondria] | several | - | SLC22A9 | -
MAR02703_REV_EXP_1: (reversible) | docosanoylcarnitine [cytosol] + L-carnitine [mitochondria] -> docosanoylcarnitine [mitochondria] + L-carnitine [cytosol] | several | - | SLC22A9 | -
MAR02703_EXP_2 | docosanoylcarnitine [mitochondria] + L-carnitine [cytosol] -> docosanoylcarnitine [cytosol] + L-carnitine [mitochondria] | several | - | SLC22A1 | -
MAR02703_REV_EXP_2: (reversible) | docosanoylcarnitine [cytosol] + L-carnitine [mitochondria] -> docosanoylcarnitine [mitochondria] + L-carnitine [cytosol] | several | - | SLC22A1 | -
MAR02703_EXP_3 | docosanoylcarnitine [mitochondria] + L-carnitine [cytosol] -> docosanoylcarnitine [cytosol] + L-carnitine [mitochondria] | several | - | SLC25A20 | -
MAR02703_REV_EXP_3: (reversible) | docosanoylcarnitine [cytosol] + L-carnitine [mitochondria] -> docosanoylcarnitine [mitochondria] + L-carnitine [cytosol] | several | - | SLC25A20 | -
MAR02703_EXP_4 | docosanoylcarnitine [mitochondria] + L-carnitine [cytosol] -> docosanoylcarnitine [cytosol] + L-carnitine [mitochondria] | several | - | SLC25A29 | -
MAR02703_REV_EXP_4: (reversible) | docosanoylcarnitine [cytosol] + L-carnitine [mitochondria] -> docosanoylcarnitine [mitochondria] + L-carnitine [cytosol] | several | - | SLC25A29 | -
MAR02703_EXP_5 | docosanoylcarnitine [mitochondria] + L-carnitine [cytosol] -> docosanoylcarnitine [cytosol] + L-carnitine [mitochondria] | several | - | SLC22A4 | -
MAR02703_REV_EXP_5: (reversible) | docosanoylcarnitine [cytosol] + L-carnitine [mitochondria] -> docosanoylcarnitine [mitochondria] + L-carnitine [cytosol] | several | - | SLC22A4 | -
MAR02706_EXP_1 | docosenoylcarnitine [mitochondria] + L-carnitine [cytosol] -> docosenoylcarnitine [cytosol] + L-carnitine [mitochondria] | several | - | SLC22A9 | -
MAR02706_REV_EXP_1: (reversible) | docosenoylcarnitine [cytosol] + L-carnitine [mitochondria] -> docosenoylcarnitine [mitochondria] + L-carnitine [cytosol] | several | - | SLC22A9 | -
MAR02706_EXP_2 | docosenoylcarnitine [mitochondria] + L-carnitine [cytosol] -> docosenoylcarnitine [cytosol] + L-carnitine [mitochondria] | several | - | SLC22A1 | -
MAR02706_REV_EXP_2: (reversible) | docosenoylcarnitine [cytosol] + L-carnitine [mitochondria] -> docosenoylcarnitine [mitochondria] + L-carnitine [cytosol] | several | - | SLC22A1 | -
MAR02706_EXP_3 | docosenoylcarnitine [mitochondria] + L-carnitine [cytosol] -> docosenoylcarnitine [cytosol] + L-carnitine [mitochondria] | several | - | SLC25A20 | -
MAR02706_REV_EXP_3: (reversible) | docosenoylcarnitine [cytosol] + L-carnitine [mitochondria] -> docosenoylcarnitine [mitochondria] + L-carnitine [cytosol] | several | - | SLC25A20 | -
MAR02706_EXP_4 | docosenoylcarnitine [mitochondria] + L-carnitine [cytosol] -> docosenoylcarnitine [cytosol] + L-carnitine [mitochondria] | several | - | SLC25A29 | -
MAR02706_REV_EXP_4: (reversible) | docosenoylcarnitine [cytosol] + L-carnitine [mitochondria] -> docosenoylcarnitine [mitochondria] + L-carnitine [cytosol] | several | - | SLC25A29 | -
MAR02706_EXP_5 | docosenoylcarnitine [mitochondria] + L-carnitine [cytosol] -> docosenoylcarnitine [cytosol] + L-carnitine [mitochondria] | several | - | SLC22A4 | -
MAR02706_REV_EXP_5: (reversible) | docosenoylcarnitine [cytosol] + L-carnitine [mitochondria] -> docosenoylcarnitine [mitochondria] + L-carnitine [cytosol] | several | - | SLC22A4 | -
MAR02709_EXP_1 | docosenoylcarnitine(11) [mitochondria] + L-carnitine [cytosol] -> docosenoylcarnitine(11) [cytosol] + L-carnitine [mitochondria] | several | - | SLC22A9 | -
MAR02709_REV_EXP_1: (reversible) | docosenoylcarnitine(11) [cytosol] + L-carnitine [mitochondria] -> docosenoylcarnitine(11) [mitochondria] + L-carnitine [cytosol] | several | - | SLC22A9 | -
MAR02709_EXP_2 | docosenoylcarnitine(11) [mitochondria] + L-carnitine [cytosol] -> docosenoylcarnitine(11) [cytosol] + L-carnitine [mitochondria] | several | - | SLC22A1 | -
MAR02709_REV_EXP_2: (reversible) | docosenoylcarnitine(11) [cytosol] + L-carnitine [mitochondria] -> docosenoylcarnitine(11) [mitochondria] + L-carnitine [cytosol] | several | - | SLC22A1 | -
MAR02709_EXP_3 | docosenoylcarnitine(11) [mitochondria] + L-carnitine [cytosol] -> docosenoylcarnitine(11) [cytosol] + L-carnitine [mitochondria] | several | - | SLC25A20 | -
MAR02709_REV_EXP_3: (reversible) | docosenoylcarnitine(11) [cytosol] + L-carnitine [mitochondria] -> docosenoylcarnitine(11) [mitochondria] + L-carnitine [cytosol] | several | - | SLC25A20 | -
MAR02709_EXP_4 | docosenoylcarnitine(11) [mitochondria] + L-carnitine [cytosol] -> docosenoylcarnitine(11) [cytosol] + L-carnitine [mitochondria] | several | - | SLC25A29 | -
MAR02709_REV_EXP_4: (reversible) | docosenoylcarnitine(11) [cytosol] + L-carnitine [mitochondria] -> docosenoylcarnitine(11) [mitochondria] + L-carnitine [cytosol] | several | - | SLC25A29 | -
MAR02709_EXP_5 | docosenoylcarnitine(11) [mitochondria] + L-carnitine [cytosol] -> docosenoylcarnitine(11) [cytosol] + L-carnitine [mitochondria] | several | - | SLC22A4 | -
MAR02709_REV_EXP_5: (reversible) | docosenoylcarnitine(11) [cytosol] + L-carnitine [mitochondria] -> docosenoylcarnitine(11) [mitochondria] + L-carnitine [cytosol] | several | - | SLC22A4 | -
MAR02712_EXP_1 | L-carnitine [cytosol] + octadecatrienoylcarnitine [mitochondria] -> L-carnitine [mitochondria] + octadecatrienoylcarnitine [cytosol] | several | - | SLC22A9 | -
MAR02670_REV_EXP_1: (reversible) | L-carnitine [mitochondria] + octadecenoylcarnitine(11) [cytosol] -> L-carnitine [cytosol] + octadecenoylcarnitine(11) [mitochondria] | several | - | SLC22A9 | -
MAR02712_EXP_2 | L-carnitine [cytosol] + octadecatrienoylcarnitine [mitochondria] -> L-carnitine [mitochondria] + octadecatrienoylcarnitine [cytosol] | several | - | SLC22A1 | -
MAR02670_REV_EXP_2: (reversible) | L-carnitine [mitochondria] + octadecenoylcarnitine(11) [cytosol] -> L-carnitine [cytosol] + octadecenoylcarnitine(11) [mitochondria] | several | - | SLC22A1 | -
MAR02712_EXP_3 | L-carnitine [cytosol] + octadecatrienoylcarnitine [mitochondria] -> L-carnitine [mitochondria] + octadecatrienoylcarnitine [cytosol] | several | - | SLC25A20 | -
MAR02670_REV_EXP_3: (reversible) | L-carnitine [mitochondria] + octadecenoylcarnitine(11) [cytosol] -> L-carnitine [cytosol] + octadecenoylcarnitine(11) [mitochondria] | several | - | SLC25A20 | -
MAR02712_EXP_4 | L-carnitine [cytosol] + octadecatrienoylcarnitine [mitochondria] -> L-carnitine [mitochondria] + octadecatrienoylcarnitine [cytosol] | several | - | SLC25A29 | -
MAR02670_REV_EXP_4: (reversible) | L-carnitine [mitochondria] + octadecenoylcarnitine(11) [cytosol] -> L-carnitine [cytosol] + octadecenoylcarnitine(11) [mitochondria] | several | - | SLC25A29 | -
MAR02712_EXP_5 | L-carnitine [cytosol] + octadecatrienoylcarnitine [mitochondria] -> L-carnitine [mitochondria] + octadecatrienoylcarnitine [cytosol] | several | - | SLC22A4 | -
MAR02670_REV_EXP_5: (reversible) | L-carnitine [mitochondria] + octadecenoylcarnitine(11) [cytosol] -> L-carnitine [cytosol] + octadecenoylcarnitine(11) [mitochondria] | several | - | SLC22A4 | -
MAR02715_REV_EXP_1: (reversible) | (6Z,9Z,12Z,15Z)-octadecatetraenoylcarnitine [mitochondria] + L-carnitine [cytosol] -> (6Z,9Z,12Z,15Z)-octadecatetraenoylcarnitine [cytosol] + L-carnitine [mitochondria] | several | - | SLC22A9 | -
MAR01721: Transport into the Mitochondria (Carnitine) | (6Z,9Z,12Z,15Z)-octadecatetraenoylcarnitine [cytosol] <-> (6Z,9Z,12Z,15Z)-octadecatetraenoylcarnitine [mitochondria] | several | 2.4.99.7 | SLC25A20 | -
MAR02715_REV_EXP_2: (reversible) | (6Z,9Z,12Z,15Z)-octadecatetraenoylcarnitine [mitochondria] + L-carnitine [cytosol] -> (6Z,9Z,12Z,15Z)-octadecatetraenoylcarnitine [cytosol] + L-carnitine [mitochondria] | several | - | SLC22A1 | -
MAR02715_EXP_1 | (6Z,9Z,12Z,15Z)-octadecatetraenoylcarnitine [cytosol] + L-carnitine [mitochondria] -> (6Z,9Z,12Z,15Z)-octadecatetraenoylcarnitine [mitochondria] + L-carnitine [cytosol] | several | - | SLC22A9 | -
MAR02715_REV_EXP_3: (reversible) | (6Z,9Z,12Z,15Z)-octadecatetraenoylcarnitine [mitochondria] + L-carnitine [cytosol] -> (6Z,9Z,12Z,15Z)-octadecatetraenoylcarnitine [cytosol] + L-carnitine [mitochondria] | several | - | SLC25A20 | -
MAR02715_EXP_2 | (6Z,9Z,12Z,15Z)-octadecatetraenoylcarnitine [cytosol] + L-carnitine [mitochondria] -> (6Z,9Z,12Z,15Z)-octadecatetraenoylcarnitine [mitochondria] + L-carnitine [cytosol] | several | - | SLC22A1 | -
MAR02715_REV_EXP_4: (reversible) | (6Z,9Z,12Z,15Z)-octadecatetraenoylcarnitine [mitochondria] + L-carnitine [cytosol] -> (6Z,9Z,12Z,15Z)-octadecatetraenoylcarnitine [cytosol] + L-carnitine [mitochondria] | several | - | SLC25A29 | -
MAR02715_EXP_3 | (6Z,9Z,12Z,15Z)-octadecatetraenoylcarnitine [cytosol] + L-carnitine [mitochondria] -> (6Z,9Z,12Z,15Z)-octadecatetraenoylcarnitine [mitochondria] + L-carnitine [cytosol] | several | - | SLC25A20 | -
MAR02715_REV_EXP_5: (reversible) | (6Z,9Z,12Z,15Z)-octadecatetraenoylcarnitine [mitochondria] + L-carnitine [cytosol] -> (6Z,9Z,12Z,15Z)-octadecatetraenoylcarnitine [cytosol] + L-carnitine [mitochondria] | several | - | SLC22A4 | -
MAR02715_EXP_4 | (6Z,9Z,12Z,15Z)-octadecatetraenoylcarnitine [cytosol] + L-carnitine [mitochondria] -> (6Z,9Z,12Z,15Z)-octadecatetraenoylcarnitine [mitochondria] + L-carnitine [cytosol] | several | - | SLC25A29 | -
MAR02718_REV_EXP_1: (reversible) | (8Z,11Z,14Z,17Z)-eicosatetraenoylcarnitine [mitochondria] + L-carnitine [cytosol] -> (8Z,11Z,14Z,17Z)-eicosatetraenoylcarnitine [cytosol] + L-carnitine [mitochondria] | several | - | SLC22A9 | -
MAR00451: Transport of 8Z,11Z,14Z,17Z-Eicosatetraenoylcarnitine, Mitochondrial | (8Z,11Z,14Z,17Z)-eicosatetraenoylcarnitine [cytosol] <-> (8Z,11Z,14Z,17Z)-eicosatetraenoylcarnitine [mitochondria] | several | - | SLC25A20 | -
MAR02718_REV_EXP_2: (reversible) | (8Z,11Z,14Z,17Z)-eicosatetraenoylcarnitine [mitochondria] + L-carnitine [cytosol] -> (8Z,11Z,14Z,17Z)-eicosatetraenoylcarnitine [cytosol] + L-carnitine [mitochondria] | several | - | SLC22A1 | -
MAR02718_EXP_1 | (8Z,11Z,14Z,17Z)-eicosatetraenoylcarnitine [cytosol] + L-carnitine [mitochondria] -> (8Z,11Z,14Z,17Z)-eicosatetraenoylcarnitine [mitochondria] + L-carnitine [cytosol] | several | - | SLC22A9 | -
MAR02718_REV_EXP_3: (reversible) | (8Z,11Z,14Z,17Z)-eicosatetraenoylcarnitine [mitochondria] + L-carnitine [cytosol] -> (8Z,11Z,14Z,17Z)-eicosatetraenoylcarnitine [cytosol] + L-carnitine [mitochondria] | several | - | SLC25A20 | -
MAR02718_EXP_2 | (8Z,11Z,14Z,17Z)-eicosatetraenoylcarnitine [cytosol] + L-carnitine [mitochondria] -> (8Z,11Z,14Z,17Z)-eicosatetraenoylcarnitine [mitochondria] + L-carnitine [cytosol] | several | - | SLC22A1 | -
MAR02718_REV_EXP_4: (reversible) | (8Z,11Z,14Z,17Z)-eicosatetraenoylcarnitine [mitochondria] + L-carnitine [cytosol] -> (8Z,11Z,14Z,17Z)-eicosatetraenoylcarnitine [cytosol] + L-carnitine [mitochondria] | several | - | SLC25A29 | -
MAR02718_EXP_3 | (8Z,11Z,14Z,17Z)-eicosatetraenoylcarnitine [cytosol] + L-carnitine [mitochondria] -> (8Z,11Z,14Z,17Z)-eicosatetraenoylcarnitine [mitochondria] + L-carnitine [cytosol] | several | - | SLC25A20 | -
MAR02718_REV_EXP_5: (reversible) | (8Z,11Z,14Z,17Z)-eicosatetraenoylcarnitine [mitochondria] + L-carnitine [cytosol] -> (8Z,11Z,14Z,17Z)-eicosatetraenoylcarnitine [cytosol] + L-carnitine [mitochondria] | several | - | SLC22A4 | -
MAR02718_EXP_4 | (8Z,11Z,14Z,17Z)-eicosatetraenoylcarnitine [cytosol] + L-carnitine [mitochondria] -> (8Z,11Z,14Z,17Z)-eicosatetraenoylcarnitine [mitochondria] + L-carnitine [cytosol] | several | - | SLC25A29 | -
MAR02722_REV_EXP_1: (reversible) | (5Z,8Z,11Z,14Z,17Z)-eicosapentaenoylcarnitine [mitochondria] + L-carnitine [cytosol] -> (5Z,8Z,11Z,14Z,17Z)-eicosapentaenoylcarnitine [cytosol] + L-carnitine [mitochondria] | several | - | SLC22A9 | -
MAR01799: Transport into the Mitochondria (Carnitine) | (5Z,8Z,11Z,14Z,17Z)-eicosapentaenoylcarnitine [cytosol] <-> (5Z,8Z,11Z,14Z,17Z)-eicosapentaenoylcarnitine [mitochondria] | several | 1.11.1.7 | SLC25A20 | -
MAR02722_REV_EXP_2: (reversible) | (5Z,8Z,11Z,14Z,17Z)-eicosapentaenoylcarnitine [mitochondria] + L-carnitine [cytosol] -> (5Z,8Z,11Z,14Z,17Z)-eicosapentaenoylcarnitine [cytosol] + L-carnitine [mitochondria] | several | - | SLC22A1 | -
MAR02722_EXP_1 | (5Z,8Z,11Z,14Z,17Z)-eicosapentaenoylcarnitine [cytosol] + L-carnitine [mitochondria] -> (5Z,8Z,11Z,14Z,17Z)-eicosapentaenoylcarnitine [mitochondria] + L-carnitine [cytosol] | several | - | SLC22A9 | -
MAR02722_REV_EXP_3: (reversible) | (5Z,8Z,11Z,14Z,17Z)-eicosapentaenoylcarnitine [mitochondria] + L-carnitine [cytosol] -> (5Z,8Z,11Z,14Z,17Z)-eicosapentaenoylcarnitine [cytosol] + L-carnitine [mitochondria] | several | - | SLC25A20 | -
MAR02722_EXP_2 | (5Z,8Z,11Z,14Z,17Z)-eicosapentaenoylcarnitine [cytosol] + L-carnitine [mitochondria] -> (5Z,8Z,11Z,14Z,17Z)-eicosapentaenoylcarnitine [mitochondria] + L-carnitine [cytosol] | several | - | SLC22A1 | -
MAR02722_REV_EXP_4: (reversible) | (5Z,8Z,11Z,14Z,17Z)-eicosapentaenoylcarnitine [mitochondria] + L-carnitine [cytosol] -> (5Z,8Z,11Z,14Z,17Z)-eicosapentaenoylcarnitine [cytosol] + L-carnitine [mitochondria] | several | - | SLC25A29 | -
MAR02722_EXP_3 | (5Z,8Z,11Z,14Z,17Z)-eicosapentaenoylcarnitine [cytosol] + L-carnitine [mitochondria] -> (5Z,8Z,11Z,14Z,17Z)-eicosapentaenoylcarnitine [mitochondria] + L-carnitine [cytosol] | several | - | SLC25A20 | -
MAR02722_REV_EXP_5: (reversible) | (5Z,8Z,11Z,14Z,17Z)-eicosapentaenoylcarnitine [mitochondria] + L-carnitine [cytosol] -> (5Z,8Z,11Z,14Z,17Z)-eicosapentaenoylcarnitine [cytosol] + L-carnitine [mitochondria] | several | - | SLC22A4 | -
MAR02722_EXP_4 | (5Z,8Z,11Z,14Z,17Z)-eicosapentaenoylcarnitine [cytosol] + L-carnitine [mitochondria] -> (5Z,8Z,11Z,14Z,17Z)-eicosapentaenoylcarnitine [mitochondria] + L-carnitine [cytosol] | several | - | SLC25A29 | -
MAR02727_REV_EXP_1: (reversible) | (7Z,10Z,13Z,16Z,19Z)-docosapentaenoylcarnitine [mitochondria] + L-carnitine [cytosol] -> (7Z,10Z,13Z,16Z,19Z)-docosapentaenoylcarnitine [cytosol] + L-carnitine [mitochondria] | several | - | SLC22A9 | -
MAR00128: Transport into the Mitochondria (Carnitine) | (7Z,10Z,13Z,16Z,19Z)-docosapentaenoylcarnitine [cytosol] <-> (7Z,10Z,13Z,16Z,19Z)-docosapentaenoylcarnitine [mitochondria] | several | - | SLC25A20 | -
MAR02727_REV_EXP_2: (reversible) | (7Z,10Z,13Z,16Z,19Z)-docosapentaenoylcarnitine [mitochondria] + L-carnitine [cytosol] -> (7Z,10Z,13Z,16Z,19Z)-docosapentaenoylcarnitine [cytosol] + L-carnitine [mitochondria] | several | - | SLC22A1 | -
MAR02727_EXP_1 | (7Z,10Z,13Z,16Z,19Z)-docosapentaenoylcarnitine [cytosol] + L-carnitine [mitochondria] -> (7Z,10Z,13Z,16Z,19Z)-docosapentaenoylcarnitine [mitochondria] + L-carnitine [cytosol] | several | - | SLC22A9 | -
MAR02727_REV_EXP_3: (reversible) | (7Z,10Z,13Z,16Z,19Z)-docosapentaenoylcarnitine [mitochondria] + L-carnitine [cytosol] -> (7Z,10Z,13Z,16Z,19Z)-docosapentaenoylcarnitine [cytosol] + L-carnitine [mitochondria] | several | - | SLC25A20 | -
MAR02727_EXP_2 | (7Z,10Z,13Z,16Z,19Z)-docosapentaenoylcarnitine [cytosol] + L-carnitine [mitochondria] -> (7Z,10Z,13Z,16Z,19Z)-docosapentaenoylcarnitine [mitochondria] + L-carnitine [cytosol] | several | - | SLC22A1 | -
MAR02727_REV_EXP_4: (reversible) | (7Z,10Z,13Z,16Z,19Z)-docosapentaenoylcarnitine [mitochondria] + L-carnitine [cytosol] -> (7Z,10Z,13Z,16Z,19Z)-docosapentaenoylcarnitine [cytosol] + L-carnitine [mitochondria] | several | - | SLC25A29 | -
MAR02727_EXP_3 | (7Z,10Z,13Z,16Z,19Z)-docosapentaenoylcarnitine [cytosol] + L-carnitine [mitochondria] -> (7Z,10Z,13Z,16Z,19Z)-docosapentaenoylcarnitine [mitochondria] + L-carnitine [cytosol] | several | - | SLC25A20 | -
MAR02727_REV_EXP_5: (reversible) | (7Z,10Z,13Z,16Z,19Z)-docosapentaenoylcarnitine [mitochondria] + L-carnitine [cytosol] -> (7Z,10Z,13Z,16Z,19Z)-docosapentaenoylcarnitine [cytosol] + L-carnitine [mitochondria] | several | - | SLC22A4 | -
MAR02727_EXP_4 | (7Z,10Z,13Z,16Z,19Z)-docosapentaenoylcarnitine [cytosol] + L-carnitine [mitochondria] -> (7Z,10Z,13Z,16Z,19Z)-docosapentaenoylcarnitine [mitochondria] + L-carnitine [cytosol] | several | - | SLC25A29 | -
MAR02731_EXP_1 | docosahexaenoylcarnitine [mitochondria] + L-carnitine [cytosol] -> docosahexaenoylcarnitine [cytosol] + L-carnitine [mitochondria] | several | - | SLC22A9 | -
MAR00112: C226 Transport into the Mitochondria | docosahexaenoylcarnitine [cytosol] <-> docosahexaenoylcarnitine [mitochondria] | several | - | - | -
MAR02731_EXP_2 | docosahexaenoylcarnitine [mitochondria] + L-carnitine [cytosol] -> docosahexaenoylcarnitine [cytosol] + L-carnitine [mitochondria] | several | - | SLC22A1 | -
MAR02731_REV_EXP_1: (reversible) | docosahexaenoylcarnitine [cytosol] + L-carnitine [mitochondria] -> docosahexaenoylcarnitine [mitochondria] + L-carnitine [cytosol] | several | - | SLC22A9 | -
MAR02731_EXP_3 | docosahexaenoylcarnitine [mitochondria] + L-carnitine [cytosol] -> docosahexaenoylcarnitine [cytosol] + L-carnitine [mitochondria] | several | - | SLC25A20 | -
MAR02731_REV_EXP_2: (reversible) | docosahexaenoylcarnitine [cytosol] + L-carnitine [mitochondria] -> docosahexaenoylcarnitine [mitochondria] + L-carnitine [cytosol] | several | - | SLC22A1 | -
MAR02731_EXP_4 | docosahexaenoylcarnitine [mitochondria] + L-carnitine [cytosol] -> docosahexaenoylcarnitine [cytosol] + L-carnitine [mitochondria] | several | - | SLC25A29 | -
MAR02731_REV_EXP_3: (reversible) | docosahexaenoylcarnitine [cytosol] + L-carnitine [mitochondria] -> docosahexaenoylcarnitine [mitochondria] + L-carnitine [cytosol] | several | - | SLC25A20 | -
MAR02731_EXP_5 | docosahexaenoylcarnitine [mitochondria] + L-carnitine [cytosol] -> docosahexaenoylcarnitine [cytosol] + L-carnitine [mitochondria] | several | - | SLC22A4 | -
MAR02731_REV_EXP_4: (reversible) | docosahexaenoylcarnitine [cytosol] + L-carnitine [mitochondria] -> docosahexaenoylcarnitine [mitochondria] + L-carnitine [cytosol] | several | - | SLC25A29 | -
MAR02734_REV_EXP_1: (reversible) | (11Z,14Z,17Z)-eicosatrienoylcarnitine [mitochondria] + L-carnitine [cytosol] -> (11Z,14Z,17Z)-eicosatrienoylcarnitine [cytosol] + L-carnitine [mitochondria] | several | - | SLC22A9 | -
MAR02734_EXP_1 | (11Z,14Z,17Z)-eicosatrienoylcarnitine [cytosol] + L-carnitine [mitochondria] -> (11Z,14Z,17Z)-eicosatrienoylcarnitine [mitochondria] + L-carnitine [cytosol] | several | - | SLC22A9 | -
MAR02734_REV_EXP_2: (reversible) | (11Z,14Z,17Z)-eicosatrienoylcarnitine [mitochondria] + L-carnitine [cytosol] -> (11Z,14Z,17Z)-eicosatrienoylcarnitine [cytosol] + L-carnitine [mitochondria] | several | - | SLC22A1 | -
MAR02734_EXP_2 | (11Z,14Z,17Z)-eicosatrienoylcarnitine [cytosol] + L-carnitine [mitochondria] -> (11Z,14Z,17Z)-eicosatrienoylcarnitine [mitochondria] + L-carnitine [cytosol] | several | - | SLC22A1 | -
MAR02734_REV_EXP_3: (reversible) | (11Z,14Z,17Z)-eicosatrienoylcarnitine [mitochondria] + L-carnitine [cytosol] -> (11Z,14Z,17Z)-eicosatrienoylcarnitine [cytosol] + L-carnitine [mitochondria] | several | - | SLC25A20 | -
MAR02734_EXP_3 | (11Z,14Z,17Z)-eicosatrienoylcarnitine [cytosol] + L-carnitine [mitochondria] -> (11Z,14Z,17Z)-eicosatrienoylcarnitine [mitochondria] + L-carnitine [cytosol] | several | - | SLC25A20 | -
MAR02734_REV_EXP_4: (reversible) | (11Z,14Z,17Z)-eicosatrienoylcarnitine [mitochondria] + L-carnitine [cytosol] -> (11Z,14Z,17Z)-eicosatrienoylcarnitine [cytosol] + L-carnitine [mitochondria] | several | - | SLC25A29 | -
MAR02734_EXP_4 | (11Z,14Z,17Z)-eicosatrienoylcarnitine [cytosol] + L-carnitine [mitochondria] -> (11Z,14Z,17Z)-eicosatrienoylcarnitine [mitochondria] + L-carnitine [cytosol] | several | - | SLC25A29 | -
MAR02734_REV_EXP_5: (reversible) | (11Z,14Z,17Z)-eicosatrienoylcarnitine [mitochondria] + L-carnitine [cytosol] -> (11Z,14Z,17Z)-eicosatrienoylcarnitine [cytosol] + L-carnitine [mitochondria] | several | - | SLC22A4 | -
MAR02734_EXP_5 | (11Z,14Z,17Z)-eicosatrienoylcarnitine [cytosol] + L-carnitine [mitochondria] -> (11Z,14Z,17Z)-eicosatrienoylcarnitine [mitochondria] + L-carnitine [cytosol] | several | - | SLC22A4 | -
MAR02737_REV_EXP_1: (reversible) | 13,16,19-docosatrienoylcarnitine [mitochondria] + L-carnitine [cytosol] -> 13,16,19-docosatrienoylcarnitine [cytosol] + L-carnitine [mitochondria] | several | - | SLC22A9 | -
MAR02737_EXP_1 | 13,16,19-docosatrienoylcarnitine [cytosol] + L-carnitine [mitochondria] -> 13,16,19-docosatrienoylcarnitine [mitochondria] + L-carnitine [cytosol] | several | - | SLC22A9 | -
MAR02737_REV_EXP_2: (reversible) | 13,16,19-docosatrienoylcarnitine [mitochondria] + L-carnitine [cytosol] -> 13,16,19-docosatrienoylcarnitine [cytosol] + L-carnitine [mitochondria] | several | - | SLC22A1 | -
MAR02737_EXP_2 | 13,16,19-docosatrienoylcarnitine [cytosol] + L-carnitine [mitochondria] -> 13,16,19-docosatrienoylcarnitine [mitochondria] + L-carnitine [cytosol] | several | - | SLC22A1 | -
MAR02737_REV_EXP_3: (reversible) | 13,16,19-docosatrienoylcarnitine [mitochondria] + L-carnitine [cytosol] -> 13,16,19-docosatrienoylcarnitine [cytosol] + L-carnitine [mitochondria] | several | - | SLC25A20 | -
MAR02737_EXP_3 | 13,16,19-docosatrienoylcarnitine [cytosol] + L-carnitine [mitochondria] -> 13,16,19-docosatrienoylcarnitine [mitochondria] + L-carnitine [cytosol] | several | - | SLC25A20 | -
MAR02737_REV_EXP_4: (reversible) | 13,16,19-docosatrienoylcarnitine [mitochondria] + L-carnitine [cytosol] -> 13,16,19-docosatrienoylcarnitine [cytosol] + L-carnitine [mitochondria] | several | - | SLC25A29 | -
MAR02737_EXP_4 | 13,16,19-docosatrienoylcarnitine [cytosol] + L-carnitine [mitochondria] -> 13,16,19-docosatrienoylcarnitine [mitochondria] + L-carnitine [cytosol] | several | - | SLC25A29 | -
MAR02737_REV_EXP_5: (reversible) | 13,16,19-docosatrienoylcarnitine [mitochondria] + L-carnitine [cytosol] -> 13,16,19-docosatrienoylcarnitine [cytosol] + L-carnitine [mitochondria] | several | - | SLC22A4 | -
MAR02737_EXP_5 | 13,16,19-docosatrienoylcarnitine [cytosol] + L-carnitine [mitochondria] -> 13,16,19-docosatrienoylcarnitine [mitochondria] + L-carnitine [cytosol] | several | - | SLC22A4 | -
MAR02740_REV_EXP_1: (reversible) | 10,13,16,19-docosatetraenoylcarnitine [mitochondria] + L-carnitine [cytosol] -> 10,13,16,19-docosatetraenoylcarnitine [cytosol] + L-carnitine [mitochondria] | several | - | SLC22A9 | -
MAR02740_EXP_1 | 10,13,16,19-docosatetraenoylcarnitine [cytosol] + L-carnitine [mitochondria] -> 10,13,16,19-docosatetraenoylcarnitine [mitochondria] + L-carnitine [cytosol] | several | - | SLC22A9 | -
MAR02740_REV_EXP_2: (reversible) | 10,13,16,19-docosatetraenoylcarnitine [mitochondria] + L-carnitine [cytosol] -> 10,13,16,19-docosatetraenoylcarnitine [cytosol] + L-carnitine [mitochondria] | several | - | SLC22A1 | -
MAR02740_EXP_2 | 10,13,16,19-docosatetraenoylcarnitine [cytosol] + L-carnitine [mitochondria] -> 10,13,16,19-docosatetraenoylcarnitine [mitochondria] + L-carnitine [cytosol] | several | - | SLC22A1 | -
MAR02740_REV_EXP_3: (reversible) | 10,13,16,19-docosatetraenoylcarnitine [mitochondria] + L-carnitine [cytosol] -> 10,13,16,19-docosatetraenoylcarnitine [cytosol] + L-carnitine [mitochondria] | several | - | SLC25A20 | -
MAR02740_EXP_3 | 10,13,16,19-docosatetraenoylcarnitine [cytosol] + L-carnitine [mitochondria] -> 10,13,16,19-docosatetraenoylcarnitine [mitochondria] + L-carnitine [cytosol] | several | - | SLC25A20 | -
MAR02740_REV_EXP_4: (reversible) | 10,13,16,19-docosatetraenoylcarnitine [mitochondria] + L-carnitine [cytosol] -> 10,13,16,19-docosatetraenoylcarnitine [cytosol] + L-carnitine [mitochondria] | several | - | SLC25A29 | -
MAR02740_EXP_4 | 10,13,16,19-docosatetraenoylcarnitine [cytosol] + L-carnitine [mitochondria] -> 10,13,16,19-docosatetraenoylcarnitine [mitochondria] + L-carnitine [cytosol] | several | - | SLC25A29 | -
MAR02740_REV_EXP_5: (reversible) | 10,13,16,19-docosatetraenoylcarnitine [mitochondria] + L-carnitine [cytosol] -> 10,13,16,19-docosatetraenoylcarnitine [cytosol] + L-carnitine [mitochondria] | several | - | SLC22A4 | -
MAR02740_EXP_5 | 10,13,16,19-docosatetraenoylcarnitine [cytosol] + L-carnitine [mitochondria] -> 10,13,16,19-docosatetraenoylcarnitine [mitochondria] + L-carnitine [cytosol] | several | - | SLC22A4 | -
MAR02744_EXP_1 | L-carnitine [cytosol] + linoleic-carnitine [mitochondria] -> L-carnitine [mitochondria] + linoleic-carnitine [cytosol] | several | - | SLC22A9 | -
MAR02673_EXP_5 | (6Z,9Z)-octadecadienoylcarnitine [cytosol] + L-carnitine [mitochondria] -> (6Z,9Z)-octadecadienoylcarnitine [mitochondria] + L-carnitine [cytosol] | several | - | SLC22A4 | -
MAR02744_EXP_2 | L-carnitine [cytosol] + linoleic-carnitine [mitochondria] -> L-carnitine [mitochondria] + linoleic-carnitine [cytosol] | several | - | SLC22A1 | -
MAR02676_REV_EXP_1: (reversible) | L-carnitine [mitochondria] + nonadecanoylcarnitine [cytosol] -> L-carnitine [cytosol] + nonadecanoylcarnitine [mitochondria] | several | - | SLC22A9 | -
MAR02744_EXP_3 | L-carnitine [cytosol] + linoleic-carnitine [mitochondria] -> L-carnitine [mitochondria] + linoleic-carnitine [cytosol] | several | - | SLC25A20 | -
MAR02676_REV_EXP_2: (reversible) | L-carnitine [mitochondria] + nonadecanoylcarnitine [cytosol] -> L-carnitine [cytosol] + nonadecanoylcarnitine [mitochondria] | several | - | SLC22A1 | -
MAR02744_EXP_4 | L-carnitine [cytosol] + linoleic-carnitine [mitochondria] -> L-carnitine [mitochondria] + linoleic-carnitine [cytosol] | several | - | SLC25A29 | -
MAR02676_REV_EXP_3: (reversible) | L-carnitine [mitochondria] + nonadecanoylcarnitine [cytosol] -> L-carnitine [cytosol] + nonadecanoylcarnitine [mitochondria] | several | - | SLC25A20 | -
MAR02744_EXP_5 | L-carnitine [cytosol] + linoleic-carnitine [mitochondria] -> L-carnitine [mitochondria] + linoleic-carnitine [cytosol] | several | - | SLC22A4 | -
MAR02676_REV_EXP_4: (reversible) | L-carnitine [mitochondria] + nonadecanoylcarnitine [cytosol] -> L-carnitine [cytosol] + nonadecanoylcarnitine [mitochondria] | several | - | SLC25A29 | -
MAR02748_EXP_1 | gamma-linolenoylcarnitine [mitochondria] + L-carnitine [cytosol] -> gamma-linolenoylcarnitine [cytosol] + L-carnitine [mitochondria] | several | - | SLC22A9 | -
MAR01492: Transport into the Mitochondria (Carnitine) | gamma-linolenoylcarnitine [cytosol] <-> gamma-linolenoylcarnitine [mitochondria] | several | - | SLC25A20 | -
MAR02748_EXP_2 | gamma-linolenoylcarnitine [mitochondria] + L-carnitine [cytosol] -> gamma-linolenoylcarnitine [cytosol] + L-carnitine [mitochondria] | several | - | SLC22A1 | -
MAR02748_REV_EXP_1: (reversible) | gamma-linolenoylcarnitine [cytosol] + L-carnitine [mitochondria] -> gamma-linolenoylcarnitine [mitochondria] + L-carnitine [cytosol] | several | - | SLC22A9 | -
MAR02748_EXP_3 | gamma-linolenoylcarnitine [mitochondria] + L-carnitine [cytosol] -> gamma-linolenoylcarnitine [cytosol] + L-carnitine [mitochondria] | several | - | SLC25A20 | -
MAR02748_REV_EXP_2: (reversible) | gamma-linolenoylcarnitine [cytosol] + L-carnitine [mitochondria] -> gamma-linolenoylcarnitine [mitochondria] + L-carnitine [cytosol] | several | - | SLC22A1 | -
MAR02748_EXP_4 | gamma-linolenoylcarnitine [mitochondria] + L-carnitine [cytosol] -> gamma-linolenoylcarnitine [cytosol] + L-carnitine [mitochondria] | several | - | SLC25A29 | -
MAR02748_REV_EXP_3: (reversible) | gamma-linolenoylcarnitine [cytosol] + L-carnitine [mitochondria] -> gamma-linolenoylcarnitine [mitochondria] + L-carnitine [cytosol] | several | - | SLC25A20 | -
MAR02748_EXP_5 | gamma-linolenoylcarnitine [mitochondria] + L-carnitine [cytosol] -> gamma-linolenoylcarnitine [cytosol] + L-carnitine [mitochondria] | several | - | SLC22A4 | -
MAR02748_REV_EXP_4: (reversible) | gamma-linolenoylcarnitine [cytosol] + L-carnitine [mitochondria] -> gamma-linolenoylcarnitine [mitochondria] + L-carnitine [cytosol] | several | - | SLC25A29 | -
MAR02753_EXP_1 | eicosatrienoylcarnitine [mitochondria] + L-carnitine [cytosol] -> eicosatrienoylcarnitine [cytosol] + L-carnitine [mitochondria] | several | - | SLC22A9 | -
MAR00252: Transport into the Mitochondria (Carnitine) | eicosatrienoylcarnitine [cytosol] <-> eicosatrienoylcarnitine [mitochondria] | several | - | SLC25A20 | -
MAR02753_EXP_2 | eicosatrienoylcarnitine [mitochondria] + L-carnitine [cytosol] -> eicosatrienoylcarnitine [cytosol] + L-carnitine [mitochondria] | several | - | SLC22A1 | -
MAR02753_REV_EXP_1: (reversible) | eicosatrienoylcarnitine [cytosol] + L-carnitine [mitochondria] -> eicosatrienoylcarnitine [mitochondria] + L-carnitine [cytosol] | several | - | SLC22A9 | -
MAR02753_EXP_3 | eicosatrienoylcarnitine [mitochondria] + L-carnitine [cytosol] -> eicosatrienoylcarnitine [cytosol] + L-carnitine [mitochondria] | several | - | SLC25A20 | -
MAR02753_REV_EXP_2: (reversible) | eicosatrienoylcarnitine [cytosol] + L-carnitine [mitochondria] -> eicosatrienoylcarnitine [mitochondria] + L-carnitine [cytosol] | several | - | SLC22A1 | -
MAR02753_EXP_4 | eicosatrienoylcarnitine [mitochondria] + L-carnitine [cytosol] -> eicosatrienoylcarnitine [cytosol] + L-carnitine [mitochondria] | several | - | SLC25A29 | -
MAR02753_REV_EXP_3: (reversible) | eicosatrienoylcarnitine [cytosol] + L-carnitine [mitochondria] -> eicosatrienoylcarnitine [mitochondria] + L-carnitine [cytosol] | several | - | SLC25A20 | -
MAR02753_EXP_5 | eicosatrienoylcarnitine [mitochondria] + L-carnitine [cytosol] -> eicosatrienoylcarnitine [cytosol] + L-carnitine [mitochondria] | several | - | SLC22A4 | -
MAR02753_REV_EXP_4: (reversible) | eicosatrienoylcarnitine [cytosol] + L-carnitine [mitochondria] -> eicosatrienoylcarnitine [mitochondria] + L-carnitine [cytosol] | several | - | SLC25A29 | -
MAR02760_EXP_1 | L-carnitine [cytosol] + ocosatetraenoylcarnitine [mitochondria] -> L-carnitine [mitochondria] + ocosatetraenoylcarnitine [cytosol] | several | - | SLC22A9 | -
MAR02676_REV_EXP_5: (reversible) | L-carnitine [mitochondria] + nonadecanoylcarnitine [cytosol] -> L-carnitine [cytosol] + nonadecanoylcarnitine [mitochondria] | several | - | SLC22A4 | -
MAR02760_EXP_2 | L-carnitine [cytosol] + ocosatetraenoylcarnitine [mitochondria] -> L-carnitine [mitochondria] + ocosatetraenoylcarnitine [cytosol] | several | - | SLC22A1 | -
MAR02679_REV_EXP_5: (reversible) | eicosanoylcarnitine [cytosol] + L-carnitine [mitochondria] -> eicosanoylcarnitine [mitochondria] + L-carnitine [cytosol] | several | - | SLC22A4 | -
MAR02760_EXP_3 | L-carnitine [cytosol] + ocosatetraenoylcarnitine [mitochondria] -> L-carnitine [mitochondria] + ocosatetraenoylcarnitine [cytosol] | several | - | SLC25A20 | -
MAR02712_REV_EXP_1: (reversible) | L-carnitine [mitochondria] + octadecatrienoylcarnitine [cytosol] -> L-carnitine [cytosol] + octadecatrienoylcarnitine [mitochondria] | several | - | SLC22A9 | -
MAR02760_EXP_4 | L-carnitine [cytosol] + ocosatetraenoylcarnitine [mitochondria] -> L-carnitine [mitochondria] + ocosatetraenoylcarnitine [cytosol] | several | - | SLC25A29 | -
MAR02712_REV_EXP_2: (reversible) | L-carnitine [mitochondria] + octadecatrienoylcarnitine [cytosol] -> L-carnitine [cytosol] + octadecatrienoylcarnitine [mitochondria] | several | - | SLC22A1 | -
MAR02760_EXP_5 | L-carnitine [cytosol] + ocosatetraenoylcarnitine [mitochondria] -> L-carnitine [mitochondria] + ocosatetraenoylcarnitine [cytosol] | several | - | SLC22A4 | -
MAR02712_REV_EXP_3: (reversible) | L-carnitine [mitochondria] + octadecatrienoylcarnitine [cytosol] -> L-carnitine [cytosol] + octadecatrienoylcarnitine [mitochondria] | several | - | SLC25A20 | -
MAR02764_REV_EXP_1: (reversible) | (4Z,7Z,10Z,13Z,16Z)-docosapentaenoylcarnitine [mitochondria] + L-carnitine [cytosol] -> (4Z,7Z,10Z,13Z,16Z)-docosapentaenoylcarnitine [cytosol] + L-carnitine [mitochondria] | several | - | SLC22A9 | -
MAR00143: Transport into the Mitochondria (Carnitine) | (4Z,7Z,10Z,13Z,16Z)-docosapentaenoylcarnitine [cytosol] <-> (4Z,7Z,10Z,13Z,16Z)-docosapentaenoylcarnitine [mitochondria] | several | 3.5.4.12 | SLC25A20 | -
MAR02764_REV_EXP_2: (reversible) | (4Z,7Z,10Z,13Z,16Z)-docosapentaenoylcarnitine [mitochondria] + L-carnitine [cytosol] -> (4Z,7Z,10Z,13Z,16Z)-docosapentaenoylcarnitine [cytosol] + L-carnitine [mitochondria] | several | - | SLC22A1 | -
MAR02764_EXP_1 | (4Z,7Z,10Z,13Z,16Z)-docosapentaenoylcarnitine [cytosol] + L-carnitine [mitochondria] -> (4Z,7Z,10Z,13Z,16Z)-docosapentaenoylcarnitine [mitochondria] + L-carnitine [cytosol] | several | - | SLC22A9 | -
MAR02764_REV_EXP_3: (reversible) | (4Z,7Z,10Z,13Z,16Z)-docosapentaenoylcarnitine [mitochondria] + L-carnitine [cytosol] -> (4Z,7Z,10Z,13Z,16Z)-docosapentaenoylcarnitine [cytosol] + L-carnitine [mitochondria] | several | - | SLC25A20 | -
MAR02764_EXP_2 | (4Z,7Z,10Z,13Z,16Z)-docosapentaenoylcarnitine [cytosol] + L-carnitine [mitochondria] -> (4Z,7Z,10Z,13Z,16Z)-docosapentaenoylcarnitine [mitochondria] + L-carnitine [cytosol] | several | - | SLC22A1 | -
MAR02764_REV_EXP_4: (reversible) | (4Z,7Z,10Z,13Z,16Z)-docosapentaenoylcarnitine [mitochondria] + L-carnitine [cytosol] -> (4Z,7Z,10Z,13Z,16Z)-docosapentaenoylcarnitine [cytosol] + L-carnitine [mitochondria] | several | - | SLC25A29 | -
MAR02764_EXP_3 | (4Z,7Z,10Z,13Z,16Z)-docosapentaenoylcarnitine [cytosol] + L-carnitine [mitochondria] -> (4Z,7Z,10Z,13Z,16Z)-docosapentaenoylcarnitine [mitochondria] + L-carnitine [cytosol] | several | - | SLC25A20 | -
MAR02764_REV_EXP_5: (reversible) | (4Z,7Z,10Z,13Z,16Z)-docosapentaenoylcarnitine [mitochondria] + L-carnitine [cytosol] -> (4Z,7Z,10Z,13Z,16Z)-docosapentaenoylcarnitine [cytosol] + L-carnitine [mitochondria] | several | - | SLC22A4 | -
MAR02764_EXP_4 | (4Z,7Z,10Z,13Z,16Z)-docosapentaenoylcarnitine [cytosol] + L-carnitine [mitochondria] -> (4Z,7Z,10Z,13Z,16Z)-docosapentaenoylcarnitine [mitochondria] + L-carnitine [cytosol] | several | - | SLC25A29 | -
MAR02769_EXP_1 | eicosadienoylcarnitine [mitochondria] + L-carnitine [cytosol] -> eicosadienoylcarnitine [cytosol] + L-carnitine [mitochondria] | several | - | SLC22A9 | -
MAR02769_REV_EXP_1: (reversible) | eicosadienoylcarnitine [cytosol] + L-carnitine [mitochondria] -> eicosadienoylcarnitine [mitochondria] + L-carnitine [cytosol] | several | - | SLC22A9 | -